# 2-Oxocarboxylic acid metabolism - Sphingobium yanoikuyae
KEGG pathway sya01210
Organism: Sphingobium yanoikuyae (Prokaryotes > Bacteria > Alphaproteobacteria > Sphingobium)
Projected from a reference pathway through KEGG orthologs, so not all of it need apply to this organism.
Class: Pathway map

2-Oxocarboxylic acids, also called 2-oxo acids and alpha-keto acids, are the most elementary set of metabolites that includes pyruvate (2-oxopropanoate), 2-oxobutanoate, oxaloacetate (2-oxosuccinate) and 2-oxoglutarate. This diagram illustrates the architecture of chain extension and modification reaction modules for 2-oxocarboxylic acids. The chain extension module RM001 is a tricarboxylic pathway where acetyl-CoA derived carbon is used to extend the chain length by one. The chain modification modules RM002 (including RM032) and RM033, together with a reductive amination step (RC00006 or RC00036), generate basic and branched-chain amino acids, respectively. The modification module RM030 is used in the biosynthesis of glucosinolates, a class of plant secondary metabolites, for conversion to oxime followed by addition of thio-glucose moiety. Furthermore, the chain extension from 2-oxoadipate to 2-oxosuberate is followed by coenzyme B biosynthesis in methonogenic archaea.

Valine/isoleucine biosynthesis, pyruvate => valine / 2-oxobutanoate => isoleucine (module M00019, complete in this genome)
1) Pyruvate => (S)-2-Acetolactate. (S)-2-Acetolactate + CO2 <=> 2 Pyruvate (R00226, EC 2.2.1.6). Catalysed by acetolactate synthase I/II/III large subunit: A6768_04050, A6768_20625; acetolactate synthase I/III small subunit: A6768_04040.
2) (S)-2-Acetolactate <=> 3-Hydroxy-3-methyl-2-oxobutanoic acid (R05071, EC 1.1.1.86). Catalysed by ketol-acid reductoisomerase: A6768_04035.
3) 3-Hydroxy-3-methyl-2-oxobutanoic acid => (R)-2,3-Dihydroxy-3-methylbutanoate. (R)-2,3-Dihydroxy-3-methylbutanoate + NADP+ <=> 3-Hydroxy-3-methyl-2-oxobutanoic acid + NADPH + H+ (R04440, EC 1.1.1.86). Catalysed by ketol-acid reductoisomerase: A6768_04035.
Alternative to steps 2-3: (S)-2-Acetolactate => (R)-2,3-Dihydroxy-3-methylbutanoate. (R)-2,3-Dihydroxy-3-methylbutanoate + NADP+ <=> (S)-2-Acetolactate + NADPH + H+ (R04439, EC 1.1.1.86). Catalysed by ketol-acid reductoisomerase: A6768_04035.
4) (R)-2,3-Dihydroxy-3-methylbutanoate => 3-Methyl-2-oxobutanoic acid. (R)-2,3-Dihydroxy-3-methylbutanoate <=> 3-Methyl-2-oxobutanoic acid + H2O (R04441, EC 4.2.1.9). Catalysed by dihydroxy-acid dehydratase: A6768_05650.
5) 3-Methyl-2-oxobutanoic acid <=> L-Valine. L-Valine + 2-Oxoglutarate <=> 3-Methyl-2-oxobutanoic acid + L-Glutamate (R01214, EC 2.6.1.42). Catalysed by branched-chain amino acid aminotransferase: A6768_21990.
6) New starting compound: 2-Oxobutanoate => (S)-2-Aceto-2-hydroxybutanoate. Pyruvate + 2-Oxobutanoate <=> (S)-2-Aceto-2-hydroxybutanoate + CO2 (R08648, EC 2.2.1.6). Catalysed by acetolactate synthase I/II/III large subunit: A6768_04050, A6768_20625; acetolactate synthase I/III small subunit: A6768_04040.
7) (S)-2-Aceto-2-hydroxybutanoate <=> (R)-3-Hydroxy-3-methyl-2-oxopentanoate (R05069, EC 1.1.1.86). Catalysed by ketol-acid reductoisomerase: A6768_04035.
8) (R)-3-Hydroxy-3-methyl-2-oxopentanoate => (R)-2,3-Dihydroxy-3-methylpentanoate. (R)-2,3-Dihydroxy-3-methylpentanoate + NADP+ <=> (R)-3-Hydroxy-3-methyl-2-oxopentanoate + NADPH + H+ (R05068, EC 1.1.1.86). Catalysed by ketol-acid reductoisomerase: A6768_04035.
9) (R)-2,3-Dihydroxy-3-methylpentanoate => (S)-3-Methyl-2-oxopentanoic acid. (R)-2,3-Dihydroxy-3-methylpentanoate <=> (S)-3-Methyl-2-oxopentanoic acid + H2O (R05070, EC 4.2.1.9). Catalysed by dihydroxy-acid dehydratase: A6768_05650.
10) (S)-3-Methyl-2-oxopentanoic acid <=> L-Isoleucine. L-Isoleucine + 2-Oxoglutarate <=> (S)-3-Methyl-2-oxopentanoic acid + L-Glutamate (R02199, EC 2.6.1.42). Catalysed by branched-chain amino acid aminotransferase: A6768_21990.

Citrate cycle, first carbon oxidation, oxaloacetate => 2-oxoglutarate (module M00010, complete in this genome)
1) Oxaloacetate + Acetyl-CoA => Citrate. Citrate + CoA <=> Acetyl-CoA + H2O + Oxaloacetate (R00351, EC 2.3.3.1). Catalysed by citrate synthase: gltA (A6768_10155).
2) Citrate => Isocitrate. Citrate <=> cis-Aconitate + H2O (R01325, EC 4.2.1.3). Catalysed by aconitate hydratase 2 / 2-methylisocitrate dehydratase: A6768_10035; aconitate hydratase A / 2-methylisocitrate dehydratase: acnA (A6768_03160). Then: Isocitrate <=> cis-Aconitate + H2O (R01900, EC 4.2.1.3). Catalysed by aconitate hydratase 2 / 2-methylisocitrate dehydratase: A6768_10035; aconitate hydratase A / 2-methylisocitrate dehydratase: acnA. Alternatively: Citrate <=> Isocitrate (R01324, EC 4.2.1.3). Catalysed by aconitate hydratase 2 / 2-methylisocitrate dehydratase: A6768_10035; aconitate hydratase A / 2-methylisocitrate dehydratase: acnA.
3) Isocitrate => 2-Oxoglutarate. Isocitrate + NADP+ <=> Oxalosuccinate + NADPH + H+ (R01899, EC 1.1.1.42). Catalysed by isocitrate dehydrogenase: A6768_02515. Then: Oxalosuccinate <=> 2-Oxoglutarate + CO2 (R00268, EC 1.1.1.42). Catalysed by isocitrate dehydrogenase: A6768_02515. Alternatively: Isocitrate + NADP+ <=> 2-Oxoglutarate + CO2 + NADPH + H+ (R00267, EC 1.1.1.42). Catalysed by isocitrate dehydrogenase: A6768_02515.

Ornithine biosynthesis, glutamate => ornithine (module M00028, complete in this genome)
1) L-Glutamate => N-Acetyl-L-glutamate. Acetyl-CoA + L-Glutamate <=> CoA + N-Acetyl-L-glutamate (R00259, EC 2.3.1.1). Catalysed by glutamate N-acetyltransferase / amino-acid N-acetyltransferase: A6768_08630.
2) N-Acetyl-L-glutamate => N-Acetyl-L-glutamate 5-phosphate. ATP + N-Acetyl-L-glutamate <=> ADP + N-Acetyl-L-glutamate 5-phosphate (R02649, EC 2.7.2.8). Catalysed by acetylglutamate kinase: argB (A6768_17100).
3) N-Acetyl-L-glutamate 5-phosphate => N-Acetyl-L-glutamate 5-semialdehyde. N-Acetyl-L-glutamate 5-semialdehyde + Orthophosphate + NADP+ <=> N-Acetyl-L-glutamate 5-phosphate + NADPH + H+ (R03443, EC 1.2.1.38). Catalysed by N-acetyl-gamma-glutamyl-phosphate reductase: argC (A6768_03275).
4) N-Acetyl-L-glutamate 5-semialdehyde => N-Acetylornithine. N-Acetylornithine + 2-Oxoglutarate <=> N-Acetyl-L-glutamate 5-semialdehyde + L-Glutamate (R02283, EC 2.6.1.11). Catalysed by acetylornithine/N-succinyldiaminopimelate aminotransferase: A6768_16040.
5) N-Acetylornithine => L-Ornithine. N-Acetylornithine + L-Glutamate <=> L-Ornithine + N-Acetyl-L-glutamate (R02282, EC 2.3.1.35). Catalysed by glutamate N-acetyltransferase / amino-acid N-acetyltransferase: A6768_08630.

Leucine biosynthesis, 2-oxoisovalerate => 2-oxoisocaproate (module M00432, complete in this genome)
1) 3-Methyl-2-oxobutanoic acid + Acetyl-CoA => alpha-Isopropylmalate. alpha-Isopropylmalate + CoA <=> Acetyl-CoA + 3-Methyl-2-oxobutanoic acid + H2O (R01213, EC 2.3.3.13). Catalysed by 2-isopropylmalate synthase: leuA (A6768_04020).
2) alpha-Isopropylmalate => (2R,3S)-3-Isopropylmalate. alpha-Isopropylmalate <=> 2-Isopropylmaleate + H2O (R03968, EC 4.2.1.33). Catalysed by 3-isopropylmalate/(R)-2-methylmalate dehydratase large subunit: leuC (A6768_01545); 3-isopropylmalate/(R)-2-methylmalate dehydratase small subunit: leuD (A6768_01550). Then: (2R,3S)-3-Isopropylmalate <=> 2-Isopropylmaleate + H2O (R04001, EC 4.2.1.33). Catalysed by 3-isopropylmalate/(R)-2-methylmalate dehydratase large subunit: leuC; 3-isopropylmalate/(R)-2-methylmalate dehydratase small subunit: leuD.
3) (2R,3S)-3-Isopropylmalate => 4-Methyl-2-oxopentanoate. (2R,3S)-3-Isopropylmalate + NAD+ <=> (2S)-2-Isopropyl-3-oxosuccinate + NADH + H+ (R04426, EC 1.1.1.85). Catalysed by 3-isopropylmalate dehydrogenase: leuB (A6768_09650). Then: 4-Methyl-2-oxopentanoate + CO2 <=> (2S)-2-Isopropyl-3-oxosuccinate (R01652). Non-enzymatic.

Ectoine biosynthesis, aspartate => ectoine (module M00033, complete in this genome)
1) L-Aspartate => 4-Phospho-L-aspartate. ATP + L-Aspartate <=> ADP + 4-Phospho-L-aspartate (R00480, EC 2.7.2.4). Catalysed by aspartate kinase: A6768_15425, A6768_16845.
2) 4-Phospho-L-aspartate => L-Aspartate 4-semialdehyde. L-Aspartate 4-semialdehyde + Orthophosphate + NADP+ <=> 4-Phospho-L-aspartate + NADPH + H+ (R02291, EC 1.2.1.11). Catalysed by aspartate-semialdehyde dehydrogenase: A6768_08725.
3) L-Aspartate 4-semialdehyde => L-2,4-Diaminobutanoate. L-Glutamate + L-Aspartate 4-semialdehyde <=> 2-Oxoglutarate + L-2,4-Diaminobutanoate (R06977, EC 2.6.1.76). Catalysed by diaminobutyrate-2-oxoglutarate transaminase: ectB (A6768_16860).
4) L-2,4-Diaminobutanoate => N(gamma)-Acetyldiaminobutyrate. L-2,4-Diaminobutanoate + Acetyl-CoA <=> N(gamma)-Acetyldiaminobutyrate + CoA (R06978, EC 2.3.1.178). Catalysed by L-2,4-diaminobutyric acid acetyltransferase: ectA (A6768_16865).
5) N(gamma)-Acetyldiaminobutyrate => Ectoine. N(gamma)-Acetyldiaminobutyrate <=> H2O + Ectoine (R06979, EC 4.2.1.108). Catalysed by L-ectoine synthase: A6768_16855.

Isoleucine biosynthesis, pyruvate => 2-oxobutanoate (module M00535, partly present)
1) Pyruvate => (R)-2-Methylmalate. Reaction R07399. No gene is listed for this step.
2) (R)-2-Methylmalate => 2-Methylmaleate. (R)-2-Methylmalate <=> 2-Methylmaleate + H2O (R03896, EC 4.2.1.35). Catalysed by 3-isopropylmalate/(R)-2-methylmalate dehydratase large subunit: leuC; 3-isopropylmalate/(R)-2-methylmalate dehydratase small subunit: leuD.
3) 2-Methylmaleate => D-erythro-3-Methylmalate. 2-Methylmaleate + H2O <=> D-erythro-3-Methylmalate (R03898, EC 4.2.1.35). Catalysed by 3-isopropylmalate/(R)-2-methylmalate dehydratase large subunit: leuC; 3-isopropylmalate/(R)-2-methylmalate dehydratase small subunit: leuD.
4) D-erythro-3-Methylmalate => 2-Oxobutanoate. 2-Oxobutanoate + CO2 + NADH + H+ <=> D-erythro-3-Methylmalate + NAD+ (R00994, EC 1.1.1.85). Catalysed by 3-isopropylmalate dehydrogenase: leuB.

Further reactions
Links 2-Oxoglutarate + L-Phenylalanine and L-Glutamate + Phenylpyruvate. L-Phenylalanine + 2-Oxoglutarate <=> Phenylpyruvate + L-Glutamate (R00694, EC 2.6.1.1). Catalysed by aspartate aminotransferase: A6768_25690.
Links 2-Oxoglutarate + L-Tyrosine and L-Glutamate + 3-(4-Hydroxyphenyl)pyruvate. L-Tyrosine + 2-Oxoglutarate <=> 3-(4-Hydroxyphenyl)pyruvate + L-Glutamate (R00734, EC 2.6.1.1). Catalysed by aspartate aminotransferase: A6768_25690.
2-Oxoglutarate => Succinyl-CoA. 2-Oxoglutarate + CoA + NAD+ <=> Succinyl-CoA + CO2 + NADH + H+ (R08549, EC 1.2.1.105). Catalysed by 2-oxoglutarate dehydrogenase E1 component: sucA (A6768_02460); dihydrolipoyl dehydrogenase: lpdA (A6768_02470), lpdA (A6768_10815), A6768_13450; 2-oxoglutarate dehydrogenase E2 component (dihydrolipoamide succinyltransferase): A6768_02465.
2-Oxoadipate => Glutaryl-CoA. 2-Oxoadipate + CoA + NAD+ <=> Glutaryl-CoA + CO2 + NADH + H+ (R01933, EC 1.2.1.-). Catalysed by dihydrolipoyl dehydrogenase: lpdA, A6768_13450; 2-oxoglutarate dehydrogenase E2 component (dihydrolipoamide succinyltransferase): A6768_02465.
Pyruvate => Acetyl-CoA. Pyruvate + CoA + NAD+ <=> Acetyl-CoA + CO2 + NADH + H+ (R00209, EC 1.2.1.104). Catalysed by pyruvate dehydrogenase E1 component subunit alpha: pdhA (A6768_03930); pyruvate dehydrogenase E1 component subunit beta: A6768_03935; dihydrolipoyl dehydrogenase: lpdA, A6768_13450; pyruvate dehydrogenase E2 component (dihydrolipoyllysine-residue acetyltransferase): A6768_10825, A6768_12450.
3-Methyl-2-oxobutanoic acid => 2-Methylpropanoyl-CoA. 3-Methyl-2-oxobutanoic acid + CoA + NAD+ <=> 2-Methylpropanoyl-CoA + CO2 + NADH + H+ (R01210, EC 1.2.1.25). Catalysed by 2-oxoisovalerate dehydrogenase E1 component subunit alpha: A6768_03585; 2-oxoisovalerate dehydrogenase E1 component subunit beta: A6768_03590; dihydrolipoyl dehydrogenase: lpdA, A6768_13450; 2-oxoisovalerate dehydrogenase E2 component (dihydrolipoyl transacylase): A6768_03595.
2-Oxobutanoate <=> (S)-2-Aminobutanoate. (S)-2-Aminobutanoate + 2-Oxoglutarate <=> 2-Oxobutanoate + L-Glutamate (R10991, EC 2.6.1.42). Catalysed by branched-chain amino acid aminotransferase: A6768_21990.
(S)-3-Methyl-2-oxopentanoic acid => (S)-2-Methylbutanoyl-CoA. (S)-3-Methyl-2-oxopentanoic acid + CoA + NAD+ <=> (S)-2-Methylbutanoyl-CoA + CO2 + NADH + H+ (R03171, EC 1.2.1.25). Catalysed by 2-oxoisovalerate dehydrogenase E1 component subunit alpha: A6768_03585; 2-oxoisovalerate dehydrogenase E1 component subunit beta: A6768_03590; dihydrolipoyl dehydrogenase: lpdA, A6768_13450; 2-oxoisovalerate dehydrogenase E2 component (dihydrolipoyl transacylase): A6768_03595.
Oxaloacetate <=> L-Aspartate. L-Aspartate + 2-Oxoglutarate <=> Oxaloacetate + L-Glutamate (R00355, EC 2.6.1.1). Catalysed by aspartate aminotransferase: A6768_25690.
alpha-Isopropylmalate => (2R,3S)-3-Isopropylmalate. (2R,3S)-3-Isopropylmalate <=> alpha-Isopropylmalate (R10170, EC 4.2.1.33). Catalysed by 3-isopropylmalate/(R)-2-methylmalate dehydratase large subunit: leuC; 3-isopropylmalate/(R)-2-methylmalate dehydratase small subunit: leuD.
(2R,3S)-3-Isopropylmalate => 4-Methyl-2-oxopentanoate. (2R,3S)-3-Isopropylmalate + NAD+ <=> 4-Methyl-2-oxopentanoate + CO2 + NADH + H+ (R10052, EC 1.1.1.85). Catalysed by 3-isopropylmalate dehydrogenase: leuB.
4-Methyl-2-oxopentanoate <=> L-Leucine. L-Leucine + 2-Oxoglutarate <=> 4-Methyl-2-oxopentanoate + L-Glutamate (R01090, EC 2.6.1.42). Catalysed by branched-chain amino acid aminotransferase: A6768_21990.
4-Methyl-2-oxopentanoate => 3-Methylbutanoyl-CoA. 4-Methyl-2-oxopentanoate + CoA + NAD+ <=> 3-Methylbutanoyl-CoA + CO2 + NADH + H+ (R01651, EC 1.2.1.25). Catalysed by 2-oxoisovalerate dehydrogenase E1 component subunit alpha: A6768_03585; 2-oxoisovalerate dehydrogenase E1 component subunit beta: A6768_03590; dihydrolipoyl dehydrogenase: lpdA, A6768_13450; 2-oxoisovalerate dehydrogenase E2 component (dihydrolipoyl transacylase): A6768_03595.
2-(2'-Methylthio)ethylmalic acid <=> 3-(2'-Methylthio)ethylmalic acid (R08620, EC 4.2.1.170). Catalysed by 3-isopropylmalate/(R)-2-methylmalate dehydratase large subunit: leuC.
Links 2-Oxo-5-methylthiopentanoic acid and Homomethionine. 2-Oxo-5-methylthiopentanoic acid + L-Amino acid <=> Homomethionine + 2-Oxo acid (R08622, EC 2.6.1.-). Catalysed by branched-chain amino acid aminotransferase: A6768_21990.
2-(3'-Methylthio)propylmalic acid <=> 3-(3'-Methylthio)propylmalic acid (R08624, EC 4.2.1.170). Catalysed by 3-isopropylmalate/(R)-2-methylmalate dehydratase large subunit: leuC.
Links 2-Oxo-6-methylthiohexanoic acid and Dihomomethionine. 2-Oxo-6-methylthiohexanoic acid + L-Amino acid <=> Dihomomethionine + 2-Oxo acid (R08626, EC 2.6.1.-). Catalysed by branched-chain amino acid aminotransferase: A6768_21990.
2-(4'-Methylthio)butylmalic acid <=> 3-(4'-Methylthio)butylmalic acid (R08628, EC 4.2.1.170). Catalysed by 3-isopropylmalate/(R)-2-methylmalate dehydratase large subunit: leuC.
2-(5'-Methylthio)pentylmalic acid <=> 3-(5'-Methylthio)pentylmalic acid (R08634, EC 4.2.1.170). Catalysed by 3-isopropylmalate/(R)-2-methylmalate dehydratase large subunit: leuC.
2-(6'-Methylthio)hexylmalic acid <=> 3-(6'-Methylthio)hexylmalic acid (R08641, EC 4.2.1.170). Catalysed by 3-isopropylmalate/(R)-2-methylmalate dehydratase large subunit: leuC.
2-(7'-Methylthio)heptylmalic acid <=> 3-(7'-Methylthio)heptylmalic acid (R08645, EC 4.2.1.170). Catalysed by 3-isopropylmalate/(R)-2-methylmalate dehydratase large subunit: leuC.

Modules complete in this genome
Valine/isoleucine biosynthesis, pyruvate => valine / 2-oxobutanoate => isoleucine (M00019)
Ornithine biosynthesis, glutamate => ornithine (M00028)
Ectoine biosynthesis, aspartate => ectoine (M00033)
Citrate cycle, first carbon oxidation, oxaloacetate => 2-oxoglutarate (M00010)
Citrate cycle, second carbon oxidation, 2-oxoglutarate => oxaloacetate (M00011)
Leucine biosynthesis, 2-oxoisovalerate => 2-oxoisocaproate (M00432)
Pyruvate oxidation, pyruvate => acetyl-CoA (M00307)
